Lactobacillus casei strain Lbs2 (Tjmoutinho/Lactobacillus): Retinol metabolism
Organism: Lacticaseibacillus casei
4 reactions and 6 genes.
The model file names no subsystems; reactions are grouped by the subsystem or pathway that their identifiers have in BiGG, VMH, KEGG or MetaCyc, so a group may be only a fragment of its pathway.

1. Palmitoyl-CoA:retinol O-acyltransferase (rxn01701_c), EC 2.3.1.76
   Palmitoyl-CoA + Retinol <=> CoA + Retinol palmitate  (cytosol)
   Genes: 1582__SBML_DOT!SBML_DOT__peg_._307

2. Acyl-CoA:retinol O-acyltransferase (rxn06160_c), EC 2.3.1.76
   Retinol + Acyl-CoA <=> CoA + H+ + Retinyl ester  (cytosol)
   Genes: 1582__SBML_DOT!SBML_DOT__peg_._307

3. Retinol:NAD+ oxidoreductase (rxn01530_c), EC 1.1.1.1, 1.1.1.105
   NAD + Retinol <=> NADH + H+ + Retinal  (cytosol)
   Genes: 1582__SBML_DOT!SBML_DOT__peg_._1701 or 1582__SBML_DOT!SBML_DOT__peg_._2216 or 1582__SBML_DOT!SBML_DOT__peg_._2976 or 1582__SBML_DOT!SBML_DOT__peg_._3008 or 1582__SBML_DOT!SBML_DOT__peg_._3628

4. Palmitoyl-CoA:retinol O-acyltransferase (rxn11892_c), EC 2.3.1.76
   Palmitoyl-CoA + 11-cis-Retinol <=> CoA + 11-cis-Retinyl palmitate  (cytosol)
   Genes: 1582__SBML_DOT!SBML_DOT__peg_._307

Genes: 1582__SBML_DOT!SBML_DOT__peg_._307, 1582__SBML_DOT!SBML_DOT__peg_._1701, 1582__SBML_DOT!SBML_DOT__peg_._2216, 1582__SBML_DOT!SBML_DOT__peg_._2976, 1582__SBML_DOT!SBML_DOT__peg_._3008, 1582__SBML_DOT!SBML_DOT__peg_._3628